One subsystem of Generated by homology with MetaCyc database (JunGeng/Microbiota-D3), a genome-scale metabolic model of Anaerostipes caccae L1-92: 5 reactions and 6 genes.

- guanine + H+ + H2O => ammonium + xanthine in the system. guanine deaminase (EC 3.5.4.3), encoded by WP_006568853.1. Rhea 14666; KEGG R01676.
- NAD+ + H2O + xanthine <=> NADH + H+ + urate in the system. xanthine:NAD+ oxidoreductase;xanthine dehydrogenase (EC 1.17.1.4), encoded by WP_006565609.1 or WP_006565610.1 or WP_006565611.1. Rhea 16672; KEGG R02103.
- acetate + ATP <=> acetyl phosphate + ADP in the system. acetate kinase (EC 2.7.2.1), encoded by WP_039946194.1. Rhea 11355; KEGG R00315.
- hypoxanthine + NAD+ + H2O => NADH + H+ + xanthine in the system. hypoxanthine hydroxylase;hypoxanthine dehydrogenase (EC 1.17.1.4), encoded by WP_006565609.1 or WP_006565610.1 or WP_006565611.1. Rhea 24671; KEGG R01768.
- 5-10-METHENYL-THF-GLU-N + H2O <=> FORMYL-THF-GLU-N + H+ in the system. methenyl tetrahydrofolate cyclohydrolase;methenyltetrahydrofolate cyclohydrolase;5,10-methenyltetrahydrofolate 5-hydrolase (decyclizing);5,10-methenyl-tetrahydropteroyl-[gamma-Glu] 5-hydrolase (decyclizing) (EC 3.5.4.9), encoded by folD [WP_006568916.1]. Rhea 23703; KEGG R01655.

Subsystem: purine nucleobases degradation I (anaerobic)